# Cardiolipin Biosynthesis CL(18:0/16:1(9Z)/18:4(6Z,9Z,12Z,15Z)/18:4(6Z,9Z,12Z,15Z)) (SMP0212254)

Organism: Homo sapiens
Category: Metabolite Pathway / Metabolic

## Summary
Cardiolipin (CL) is an important component of the inner mitochondrial membrane where it constitutes about 20% of the total lipid composition. It is essential for the optimal function of numerous enzymes that are involved in mitochondrial energy metabolism (Wikipedia). Cardiolipin biosynthesis occurs mainly in the mitochondria, but there also exists an alternative synthesis route for CDP-diacylglycerol that takes place in the endoplasmic reticulum. This second route may supplement this pathway. All membrane-localized enzymes are coloured dark green in the image. First, dihydroxyacetone phosphate (or glycerone phosphate) from glycolysis is used by the cytosolic enzyme glycerol-3-phosphate dehydrogenase [NAD(+)] to synthesize sn-glycerol 3-phosphate. Second, the mitochondrial outer membrane enzyme glycerol-3-phosphate acyltransferase esterifies an acyl-group to the sn-1 position of sn-glycerol 3-phosphate to form 1-acyl-sn-glycerol 3-phosphate (lysophosphatidic acid or LPA). Third, the enzyme 1-acyl-sn-glycerol-3-phosphate acyltransferase converts LPA into phosphatidic acid (PA or 1,2-diacyl-sn-glycerol 3-phosphate) by esterifying an acyl-group to the sn-2 position of the glycerol backbone. PA is then transferred to the inner mitochondrial membrane to continue cardiolipin synthesis. Fourth, magnesium-dependent phosphatidate cytidylyltransferase catalyzes the conversion of PA into CDP-diacylglycerol. Fifth, CDP-diacylglycerol--glycerol-3-phosphate 3-phosphatidyltransferase synthesizes phosphatidylglycerophosphate (PGP). Sixth, phosphatidylglycerophosphatase and protein-tyrosine phosphatase dephosphorylates PGP to form phosphatidylglycerol (PG). Last, cardiolipin synthase catalyzes the synthesis of cardiolipin by transferring a phosphatidyl group from a second CDP-diacylglycerol to PG. It requires a divalent metal cation cofactor.

## Proteins
Glycerol-3-phosphate dehydrogenase [NAD(+)], cytoplasmic (GPD1, P21695); 1-Acyl-sn-glycerol-3-phosphate acyltransferase epsilon (AGPAT5, Q9NUQ2); Phosphatidate cytidylyltransferase 2 (CDS2, O95674); CDP-diacylglycerol--glycerol-3-phosphate 3-phosphatidyltransferase, mitochondrial (PGS1, Q32NB8); Phosphatidylglycerophosphatase and protein-tyrosine phosphatase 1 (PTPMT1, Q8WUK0); Cardiolipin synthase (CRLS1, Q9UJA2); Glycerol-3-phosphate acyltransferase

## Genes in the diagram
GPAM

## Metabolites
CDP-DG(18:0/16:1(9Z)); Coenzyme A; Cytidine monophosphate; Cytidine triphosphate; Dihydroxyacetone phosphate; Glycerol 3-phosphate; Heptadecanoyl-CoA; Hydrogen Ion; LysoPA(18:0/0:0); NAD; NADH; PA(18:0/16:1(9Z)); Palmitoleyl-CoA; PG(16:0/16:0); PGP(18:0/16:1(9Z)); Phosphate; Pyrophosphate; Water

## Reactions among these elements
1. Dihydroxyacetone phosphate + NADH => Glycerol 3-phosphate + NAD; catalyst: Glycerol-3-phosphate dehydrogenase [NAD(+)], cytoplasmic (GPD1)
2. LysoPA(18:0/0:0) + Palmitoleyl-CoA => PA(18:0/16:1(9Z)) + Coenzyme A; catalyst: 1-Acyl-sn-glycerol-3-phosphate acyltransferase epsilon (AGPAT5)
3. Cytidine triphosphate + PA(18:0/16:1(9Z)) => Pyrophosphate + CDP-DG(18:0/16:1(9Z)); catalyst: Phosphatidate cytidylyltransferase 2 (CDS2)
4. CDP-DG(18:0/16:1(9Z)) + Glycerol 3-phosphate => PGP(18:0/16:1(9Z)) + Cytidine monophosphate; catalyst: CDP-diacylglycerol--glycerol-3-phosphate 3-phosphatidyltransferase, mitochondrial (PGS1)

## References
PMID 16678169, PMID 21173190, PMID 22409430, PMID 16460752, PMID 24549054, PMID 7772607, PMID 14702039, PMID 17974005